AGORA2 Enterococcus faecalis TX1322: Pyrimidine synthesis
Organism: Enterococcus faecalis TX1322
23 reactions and 21 genes.

- 2 ATP + L-glutamine + Water + Bicarbonate -> 2 ADP + Carbamoyl phosphate + L-glutamate + 2 proton + hydrogenphosphate in the cytosol. Carbamoyl-Phosphate Synthase (Glutamine-Hydrolysing) (EC 6.3.5.5), encoded by 525278.3.389_4.peg or 525278.3.390_1.peg.
- L-aspartate + Carbamoyl phosphate -> N-Carbamoyl-L-aspartate + proton + hydrogenphosphate in the cytosol. aspartate carbamoyltransferase (EC 2.1.3.2), encoded by 525278.3.387_5.peg.
- (S)-dihydroorotate + Water <-> N-Carbamoyl-L-aspartate + proton in the cytosol. Dihydroorotase (EC 3.5.2.3), encoded by 525278.3.388_6.peg.
- ATP + L-glutamine + Water + UTP -> ADP + CTP + L-glutamate + 2 proton + hydrogenphosphate in the cytosol. CTP Synthase (Glutamine) (EC 6.3.4.2), encoded by 525278.3.912_19.peg.
- (S)-dihydroorotate + Fumarate -> Orotate + Succinate in the cytosol. Fumarate dependent DHORD (EC 1.3.98.1), encoded by 525278.3.1180_8.peg or 525278.3.2444_9.peg.
- Orotate + 5-Phospho-alpha-D-ribose 1-diphosphate -> Orotidine 5-phosphate + Diphosphate in the cytosol. Orotidine-5-phosphate pyrophosphate phosphoribosyltransferase (EC 2.4.2.10), encoded by 525278.3.394_13.peg.
- proton + Orotidine 5-phosphate -> Carbon dioxide + UMP in the cytosol. Orotidine-5-Phosphate Decarboxylase (EC 4.1.1.23), encoded by 525278.3.393_14.peg.
- (S)-dihydroorotate + O2 -> Hydrogen peroxide + Orotate in the cytosol. (S)-Dihydroorotateoxygen oxidoreductase (EC 1.3.3.1), encoded by (525278.3.peg.1180 and 525278.3.peg.2444) or (525278.3.peg.1180 and 525278.3.peg.2444 and 525278.3.peg.391 and 525278.3.peg.392) or (525278.3.peg.391 and 525278.3.peg.392).
- ATP + Uridine -> ADP + proton + UMP in the cytosol. Uridine Kinase (ATP:Uridine) (EC 2.7.1.213, 2.7.1.48), encoded by 525278.3.peg.1676.
- Cytidine + dCTP -> CMP + dCDP + proton in the cytosol. cytidine kinase (dCTP:Cytidine) (EC 2.7.1.48), encoded by 525278.3.peg.1676.
- Cytidine + dUTP -> CMP + dUDP + proton in the cytosol. cytidine kinase (dUTP:Cytidine) (EC 2.7.1.48), encoded by 525278.3.peg.1676.
- Cytidine + dATP -> CMP + dADP + proton in the cytosol. cytidine kinase (dATP:Cytidine) (EC 2.7.1.48), encoded by 525278.3.peg.1676.
- Cytidine + dGTP -> CMP + dGDP + proton in the cytosol. cytidine kinase (dGTP:Cytidine) (EC 2.7.1.48), encoded by 525278.3.peg.1676.
- Cytidine + dTTP -> CMP + dTDP + proton in the cytosol. cytidine kinase (dTTP:Cytidine) (EC 2.7.1.48), encoded by 525278.3.peg.1676.
- GTP + Uridine -> GDP + proton + UMP in the cytosol. uridine kinase (GTP:Uridine) (EC 2.7.1.48), encoded by 525278.3.peg.1676.
- ITP(3-) + Uridine -> proton + IDP(3-) + UMP in the cytosol. uridine kinase (ITP:Uridine) (EC 2.7.1.48), encoded by 525278.3.peg.1676.
- Uridine + UTP -> proton + UDP + UMP in the cytosol. uridine kinase (UTP:Uridine) (EC 2.7.1.48), encoded by 525278.3.peg.1676.
- dCTP + Uridine -> dCDP + proton + UMP in the cytosol. uridine kinase (dCTP:Uridine) (EC 2.7.1.48), encoded by 525278.3.peg.1676.
- dUTP + Uridine -> dUDP + proton + UMP in the cytosol. uridine kinase (dUTP:Uridine) (EC 2.7.1.48), encoded by 525278.3.peg.1676.
- dATP + Uridine -> dADP + proton + UMP in the cytosol. uridine kinase (dATP:Uridine) (EC 2.7.1.48), encoded by 525278.3.peg.1676.
- dGTP + Uridine -> dGDP + proton + UMP in the cytosol. uridine kinase (dGTP:Uridine) (EC 2.7.1.48), encoded by 525278.3.peg.1676.
- dTTP + Uridine -> dTDP + proton + UMP in the cytosol. uridine kinase (dTTP:Uridine) (EC 2.7.1.48), encoded by 525278.3.peg.1676.
- alpha-D-Ribose 5-phosphate + uracil <-> Water + Pseudouridine 5-phosphate in the cytosol. yUMP synthetase (EC 4.2.1.70), encoded by (525278.3.peg.1510 and 525278.3.peg.384 and 525278.3.peg.558) or (525278.3.peg.1673 and 525278.3.peg.384 and 525278.3.peg.558) or (525278.3.peg.2236 and 525278.3.peg.773) or (525278.3.peg.2486 and 525278.3.peg.773).